Biosynthesis of secondary metabolites - Peribacillus simplex (part 3 of 3)
KEGG pathway bsj01110
Organism: Peribacillus simplex (Prokaryotes > Bacteria > Bacilli > Peribacillus)
Genes are placed on KEGG's reference pathway by orthology. The organism may not use every step.

## Further reactions
S-Adenosylmethioninamine + Putrescine <=> Spermidine. S-Adenosylmethioninamine + Putrescine <=> 5'-Methylthioadenosine + Spermidine (R01920, EC 2.5.1.16). Catalysed by spermidine synthase: UP17_24370.
sn-Glycerol 3-phosphate <=> Glycerone phosphate. sn-Glycerol 3-phosphate + NAD+ <=> Glycerone phosphate + NADH + H+ (R00842, EC 1.1.1.94). Catalysed by glycerol-3-phosphate dehydrogenase (NAD(P)+): gpsA (UP17_15475).
sn-Glycerol 3-phosphate <=> Glycerone phosphate. sn-Glycerol 3-phosphate + NADP+ <=> Glycerone phosphate + NADPH + H+ (R00844, EC 1.1.1.94). Catalysed by glycerol-3-phosphate dehydrogenase (NAD(P)+): gpsA.
sn-Glycerol 3-phosphate <=> Glycerone phosphate. sn-Glycerol 3-phosphate + FAD <=> Glycerone phosphate + FADH2 (R00848, EC 1.1.5.3). Catalysed by glycerol-3-phosphate dehydrogenase: UP17_22430.
sn-Glycerol 3-phosphate <=> 1-Acyl-sn-glycerol 3-phosphate. Acyl phosphate + sn-Glycerol 3-phosphate <=> 1-Acyl-sn-glycerol 3-phosphate + Orthophosphate (R12241, EC 2.3.1.275). Catalysed by acyl phosphate:glycerol-3-phosphate acyltransferase: UP17_10670, UP17_21660.
D-Ribulose 5-phosphate <=> D-Xylulose 5-phosphate (R01529, EC 5.1.3.1). Catalysed by ribulose-phosphate 3-epimerase: UP17_07545.
2-Polyprenyl-6-methoxy-1,4-benzoquinone <=> 2-Polyprenyl-3-methyl-6-methoxy-1,4-benzoquinone. 2-Polyprenyl-6-methoxy-1,4-benzoquinone + S-Adenosyl-L-methionine <=> 2-Polyprenyl-3-methyl-6-methoxy-1,4-benzoquinone + S-Adenosyl-L-homocysteine (R08774). Catalysed by demethylmenaquinone methyltransferase / 2-methoxy-6-polyprenyl-1,4-benzoquinol methylase: UP17_15405.
D-Fructose 6-phosphate <=> D-Fructose 1,6-bisphosphate. ATP + D-Fructose 6-phosphate <=> ADP + D-Fructose 1,6-bisphosphate (R00756, EC 2.7.1.11). Catalysed by 6-phosphofructokinase 1: UP17_18195.
D-Fructose 1,6-bisphosphate <=> Glycerone phosphate + D-Glyceraldehyde 3-phosphate (R01068, EC 4.1.2.13). Catalysed by fructose-bisphosphate aldolase, class II: UP17_24285.
D-Glyceraldehyde 3-phosphate <=> Glycerone phosphate (R01015, EC 5.3.1.1). Catalysed by triosephosphate isomerase (TIM): tpiA (UP17_23465).
D-Glyceraldehyde 3-phosphate <=> 3-Phospho-D-glyceroyl phosphate. D-Glyceraldehyde 3-phosphate + Orthophosphate + NAD+ <=> 3-Phospho-D-glyceroyl phosphate + NADH + H+ (R01061, EC 1.2.1.12, 1.2.1.59). Catalysed by glyceraldehyde 3-phosphate dehydrogenase (phosphorylating): UP17_23475; glyceraldehyde-3-phosphate dehydrogenase (NAD(P)+) (phosphorylating): UP17_18105.
D-Glyceraldehyde 3-phosphate <=> 3-Phospho-D-glyceroyl phosphate. D-Glyceraldehyde 3-phosphate + Orthophosphate + NADP+ <=> 3-Phospho-D-glyceroyl phosphate + NADPH + H+ (R01063, EC 1.2.1.59). Catalysed by glyceraldehyde-3-phosphate dehydrogenase (NAD(P)+) (phosphorylating): UP17_18105.
D-Glyceraldehyde 3-phosphate + D-Fructose 6-phosphate <=> D-Erythrose 4-phosphate + D-Xylulose 5-phosphate. D-Fructose 6-phosphate + D-Glyceraldehyde 3-phosphate <=> D-Erythrose 4-phosphate + D-Xylulose 5-phosphate (R01067, EC 2.2.1.1). Catalysed by transketolase: UP17_09310.
D-Glyceraldehyde 3-phosphate + Sedoheptulose 7-phosphate <=> D-Xylulose 5-phosphate + D-Ribose 5-phosphate. Sedoheptulose 7-phosphate + D-Glyceraldehyde 3-phosphate <=> D-Ribose 5-phosphate + D-Xylulose 5-phosphate (R01641, EC 2.2.1.1). Catalysed by transketolase: UP17_09310.
D-Ribose 5-phosphate <=> 5-Phospho-alpha-D-ribose 1-diphosphate. ATP + D-Ribose 5-phosphate <=> AMP + 5-Phospho-alpha-D-ribose 1-diphosphate (R01049, EC 2.7.6.1). Catalysed by ribose-phosphate pyrophosphokinase: UP17_00295.
D-Ribose 5-phosphate <=> D-Ribulose 5-phosphate (R01056, EC 5.3.1.6). Catalysed by ribose 5-phosphate isomerase B: UP17_24210.
D-Glyceraldehyde 3-phosphate + Sedoheptulose 7-phosphate <=> D-Erythrose 4-phosphate + D-Fructose 6-phosphate. Sedoheptulose 7-phosphate + D-Glyceraldehyde 3-phosphate <=> D-Erythrose 4-phosphate + D-Fructose 6-phosphate (R08575, EC 2.2.1.2). Catalysed by transaldolase: UP17_24280.
D-Fructose 6-phosphate <=> D-Fructose 1,6-bisphosphate. D-Fructose 1,6-bisphosphate + H2O <=> D-Fructose 6-phosphate + Orthophosphate (R00762, EC 3.1.3.11). Catalysed by fructose-1,6-bisphosphatase II: glpX (UP17_24270).
L-2-Aminoadipate <=> 2-Oxoadipate. L-2-Aminoadipate + 2-Oxoglutarate <=> 2-Oxoadipate + L-Glutamate (R01939, EC 2.6.1.39). Catalysed by 2-aminoadipate transaminase: UP17_22355.
2-Oxoadipate <=> Glutaryl-CoA. 2-Oxoadipate + CoA + NAD+ <=> Glutaryl-CoA + CO2 + NADH + H+ (R01933, EC 1.2.1.-). Catalysed by dihydrolipoyl dehydrogenase: UP17_05225, UP17_06970, UP17_10545, UP17_11900, acoL, UP17_16010; 2-oxoglutarate dehydrogenase E2 component (dihydrolipoamide succinyltransferase): UP17_13985.
Indole <=> L-Tryptophan. L-Serine + Indole <=> L-Tryptophan + H2O (R00674, EC 4.2.1.20). Catalysed by tryptophan synthase alpha chain: UP17_07035; tryptophan synthase beta chain: UP17_05715, UP17_07030.
S-Adenosyl-L-methionine <=> S-Adenosylmethioninamine. S-Adenosyl-L-methionine + H+ <=> S-Adenosylmethioninamine + CO2 (R00178, EC 4.1.1.50). Catalysed by S-adenosylmethionine decarboxylase: UP17_12340, UP17_18095.
2,3,4,5-Tetrahydrodipicolinate <=> N-Acetyl-L-2-amino-6-oxopimelate. 2,3,4,5-Tetrahydrodipicolinate + Acetyl-CoA + H2O <=> N-Acetyl-L-2-amino-6-oxopimelate + CoA (R04364, EC 2.3.1.89). Catalysed by tetrahydrodipicolinate N-acetyltransferase: UP17_06915.
L-Arginine <=> Urea + L-Ornithine. L-Arginine + H2O <=> L-Ornithine + Urea (R00551, EC 3.5.3.1). Catalysed by arginase: UP17_00960, UP17_11665.
L-Arginine <=> L-Citrulline. L-Arginine + H2O <=> L-Citrulline + Ammonia (R00552, EC 3.5.3.6). Catalysed by arginine deiminase: UP17_14870.
L-Arginine <=> Agmatine. L-Arginine <=> Agmatine + CO2 (R00566, EC 4.1.1.19). Catalysed by arginine decarboxylase: UP17_06990, UP17_25475.
Agmatine <=> Putrescine. Agmatine + H2O <=> Putrescine + Urea (R01157, EC 3.5.3.11). Catalysed by agmatinase: UP17_04290, UP17_09140, UP17_14935, UP17_24365.
Propanoyl-CoA <=> (S)-Methylmalonyl-CoA. ATP + Propanoyl-CoA + HCO3- <=> ADP + Orthophosphate + (S)-Methylmalonyl-CoA (R01859, EC 6.4.1.3). Catalysed by propionyl-CoA carboxylase beta subunit: UP17_10235, UP17_15935.
Prephenate <=> 3-(4-Hydroxyphenyl)pyruvate. Prephenate + NAD+ <=> 3-(4-Hydroxyphenyl)pyruvate + CO2 + NADH + H+ (R01728, EC 1.3.1.12). Catalysed by prephenate dehydrogenase: UP17_15365.
Isocitrate <=> Oxalosuccinate. Isocitrate + NADP+ <=> Oxalosuccinate + NADPH + H+ (R01899, EC 1.1.1.42). Catalysed by isocitrate dehydrogenase: UP17_18155.
Oxalosuccinate <=> 2-Oxoglutarate. Oxalosuccinate <=> 2-Oxoglutarate + CO2 (R00268, EC 1.1.1.42). Catalysed by isocitrate dehydrogenase: UP17_18155.
(S)-Malate <=> Oxaloacetate. (S)-Malate + Quinone <=> Oxaloacetate + Hydroquinone (R00361, EC 1.1.5.4). Catalysed by malate dehydrogenase (quinone): UP17_02915.
(S)-Malate <=> Fumarate. (S)-Malate <=> Fumarate + H2O (R01082, EC 4.2.1.2). Catalysed by fumarate hydratase, class I: UP17_02780; fumarate hydratase, class II: UP17_05350.
D-Glucose 1-phosphate <=> alpha-D-Glucose 6-phosphate (R00959, EC 5.4.2.2). Catalysed by phosphoglucomutase: UP17_04680, UP17_12685, UP17_21585.
alpha-D-Glucose 6-phosphate <=> beta-D-Glucose 6-phosphate (R02739, EC 5.3.1.9). Catalysed by glucose-6-phosphate isomerase: UP17_22775.
beta-D-Glucose 6-phosphate <=> D-Glucono-1,5-lactone 6-phosphate. beta-D-Glucose 6-phosphate + NADP+ <=> D-Glucono-1,5-lactone 6-phosphate + NADPH + H+ (R02736, EC 1.1.1.363, 1.1.1.49). Catalysed by glucose-6-phosphate 1-dehydrogenase: UP17_15910.
D-Glucono-1,5-lactone 6-phosphate <=> 6-Phospho-D-gluconate. D-Glucono-1,5-lactone 6-phosphate + H2O <=> 6-Phospho-D-gluconate (R02035, EC 3.1.1.31). Catalysed by 6-phosphogluconolactonase: UP17_13130.
6-Phospho-D-gluconate <=> D-Ribulose 5-phosphate. 6-Phospho-D-gluconate + NADP+ <=> D-Ribulose 5-phosphate + CO2 + NADPH + H+ (R01528, EC 1.1.1.44). Catalysed by 6-phosphogluconate dehydrogenase: UP17_01610, UP17_15920.
6-Phospho-D-gluconate <=> D-Ribulose 5-phosphate. 6-Phospho-D-gluconate + NAD+ <=> D-Ribulose 5-phosphate + CO2 + NADH + H+ (R10221, EC 1.1.1.343). Catalysed by 6-phosphogluconate dehydrogenase: UP17_01610, UP17_15920.
beta-D-Glucose 6-phosphate <=> D-Glucono-1,5-lactone 6-phosphate. beta-D-Glucose 6-phosphate + NAD+ <=> D-Glucono-1,5-lactone 6-phosphate + NADH + H+ (R10907, EC 1.1.1.363). Catalysed by glucose-6-phosphate 1-dehydrogenase: UP17_15910.
alpha-D-Glucose 6-phosphate <=> beta-D-Fructose 6-phosphate (R02740, EC 5.3.1.9). Catalysed by glucose-6-phosphate isomerase: UP17_22775.
alpha-D-Glucose 6-phosphate <=> D-Fructose 6-phosphate (R13199, EC 5.3.1.9). Catalysed by glucose-6-phosphate isomerase: UP17_22775.
D-Glucose 1-phosphate <=> D-Glucose 6-phosphate (R08639, EC 5.4.2.2). Catalysed by phosphoglucomutase: UP17_04680, UP17_12685, UP17_21585.
D-Glucose 6-phosphate <=> D-Glucose. ATP + D-Glucose <=> ADP + D-Glucose 6-phosphate (R00299, EC 2.7.1.2). Catalysed by glucokinase: UP17_16455.
D-Gluconic acid <=> 6-Phospho-D-gluconate. ATP + D-Gluconic acid <=> ADP + 6-Phospho-D-gluconate (R01737, EC 2.7.1.12). Catalysed by gluconokinase: UP17_01600, UP17_24525.
D-Glucose 6-phosphate <=> D-Fructose 6-phosphate (R00771, EC 5.3.1.9). Catalysed by glucose-6-phosphate isomerase: UP17_22775.
1D-myo-Inositol 3-phosphate <=> myo-Inositol. 1D-myo-Inositol 3-phosphate + H2O <=> myo-Inositol + Orthophosphate (R01187, EC 3.1.3.25). Catalysed by myo-inositol-1(or 4)-monophosphatase: UP17_07050, UP17_10785.
Starch <=> Maltose + Dextrin. Starch <=> Dextrin + Maltose (R02112, EC 3.2.1.1, 3.2.1.133, 3.2.1.2). Catalysed by alpha-amylase: UP17_24840; beta-amylase: UP17_12125; cyclomaltodextrinase / maltogenic alpha-amylase / neopullulanase: UP17_05780.
Maltodextrin <=> Maltose. Maltodextrin + H2O <=> Maltose (R11262, EC 3.2.1.1, 3.2.1.133, 3.2.1.2). Catalysed by alpha-amylase: UP17_24840; beta-amylase: UP17_12125; cyclomaltodextrinase / maltogenic alpha-amylase / neopullulanase: UP17_05780.
L-Homoserine <=> O-Succinyl-L-homoserine. Succinyl-CoA + L-Homoserine <=> CoA + O-Succinyl-L-homoserine (R01777, EC 2.3.1.46). Catalysed by homoserine O-succinyltransferase/O-acetyltransferase: UP17_14450.
O-Succinyl-L-homoserine <=> Succinate + L-Cystathionine. O-Succinyl-L-homoserine + L-Cysteine <=> L-Cystathionine + Succinate (R03260, EC 2.5.1.48). Catalysed by cystathionine gamma-synthase: UP17_05345.
Succinate <=> Succinyl-CoA. ATP + Succinate + CoA <=> ADP + Orthophosphate + Succinyl-CoA (R00405, EC 6.2.1.5). Catalysed by succinyl-CoA synthetase alpha subunit: UP17_07715; succinyl-CoA synthetase beta subunit: sucC (UP17_07710).
Succinate <=> Fumarate. Quinone + Succinate <=> Hydroquinone + Fumarate (R02164, EC 1.3.5.1). Catalysed by succinate dehydrogenase flavoprotein subunit: sdhA (UP17_17860); succinate dehydrogenase iron-sulfur subunit: sdhB (UP17_17855); succinate dehydrogenase cytochrome b subunit: UP17_17865.
Succinate <=> Succinyl-CoA. Succinyl-CoA + Acetate <=> Acetyl-CoA + Succinate (R10343, EC 2.8.3.18). Catalysed by succinyl-CoA:acetate CoA-transferase: UP17_02505.
L-Threonine <=> 2-Oxobutanoate. L-Threonine <=> 2-Oxobutanoate + Ammonia (R00996, EC 4.3.1.19). Catalysed by threonine dehydratase: UP17_14360.
Penicillin <=> 6-Aminopenicillanate. Penicillin + H2O <=> Carboxylate + 6-Aminopenicillanate (R02170, EC 3.5.1.11). Catalysed by penicillin G amidase: UP17_22710.
Penicillin <=> Penicilloic acid. Penicillin + H2O <=> Penicilloic acid (R06363, EC 3.5.2.6). Catalysed by beta-lactamase class A: UP17_06390, UP17_21255.
Fe-coproporphyrin III <=> Coproporphyrin III. Fe-coproporphyrin III + 2 H+ <=> Coproporphyrin III + Fe2+ (R11329, EC 4.99.1.9). Catalysed by protoporphyrin/coproporphyrin ferrochelatase: UP17_05630.
Aminofructose 6-phosphate <=> Iminoerythrose 4-phosphate. Aminofructose 6-phosphate + D-Ribose 5-phosphate <=> Iminoerythrose 4-phosphate + Sedoheptulose 7-phosphate (R06590, EC 2.2.1.1). Catalysed by transketolase: UP17_09310.
AMP <=> ADP. ATP + AMP <=> 2 ADP (R00127, EC 2.7.4.3). Catalysed by adenylate kinase: UP17_00795.
IMP <=> 1-(5'-Phosphoribosyl)-5-formamido-4-imidazolecarboxamide. IMP + H2O <=> 1-(5'-Phosphoribosyl)-5-formamido-4-imidazolecarboxamide (R01127, EC 3.5.4.10). Catalysed by phosphoribosylaminoimidazolecarboxamide formyltransferase / IMP cyclohydrolase: purH (UP17_02000).
IMP <=> Xanthosine 5'-phosphate. IMP + NAD+ + H2O <=> Xanthosine 5'-phosphate + NADH + H+ (R01130, EC 1.1.1.205). Catalysed by IMP dehydrogenase: UP17_00070.
Xanthosine 5'-phosphate <=> Xanthine. Xanthosine 5'-phosphate + Diphosphate <=> Xanthine + 5-Phospho-alpha-D-ribose 1-diphosphate (R02142, EC 2.4.2.22, 2.4.2.8). Catalysed by hypoxanthine phosphoribosyltransferase: UP17_00395; xanthine phosphoribosyltransferase: UP17_15075.
Xanthosine 5'-phosphate <=> Xanthosine. Xanthosine 5'-phosphate + H2O <=> Xanthosine + Orthophosphate (R02719, EC 3.1.3.5). Catalysed by 5'-nucleotidase: UP17_23110.
Xanthosine <=> Xanthine. Xanthosine + Orthophosphate <=> Xanthine + alpha-D-Ribose 1-phosphate (R02297, EC 2.4.2.1). Catalysed by purine-nucleoside phosphorylase: UP17_15765; purine-nucleoside phosphorylase: UP17_14200.
L-Asparagine <=> L-Aspartate. ATP + L-Aspartate + Ammonia <=> AMP + Diphosphate + L-Asparagine (R00483, EC 6.3.1.1). Catalysed by aspartate--ammonia ligase: UP17_19600.
L-Asparagine <=> L-Aspartate. L-Asparagine + H2O <=> L-Aspartate + Ammonia (R00485, EC 3.5.1.1). Catalysed by L-asparaginase: UP17_08990, UP17_13410, UP17_15530.
Sulfate <=> Adenylyl sulfate. ATP + Sulfate <=> Diphosphate + Adenylyl sulfate (R00529, EC 2.7.7.4). Catalysed by sulfate adenylyltransferase: sat (UP17_12960), sat (UP17_13300).
L-Asparagine <=> L-Aspartate. ATP + L-Aspartate + L-Glutamine + H2O <=> AMP + Diphosphate + L-Asparagine + L-Glutamate (R00578, EC 6.3.5.4). Catalysed by asparagine synthase (glutamine-hydrolysing): UP17_05775, UP17_08270, UP17_17150.
N-Acetylornithine <=> L-Ornithine. N-Acetylornithine + H2O <=> Acetate + L-Ornithine (R00669, EC 3.5.1.16). Catalysed by acetylornithine deacetylase: UP17_14275.
(S)-Lactate <=> Pyruvate. (S)-Lactate + NAD+ <=> Pyruvate + NADH + H+ (R00703, EC 1.1.1.27). Catalysed by L-lactate dehydrogenase: ldh (UP17_18650).
Ethanol <=> Acetaldehyde. Ethanol + NAD+ <=> Acetaldehyde + NADH + H+ (R00754, EC 1.1.1.1). Catalysed by S-(hydroxymethyl)glutathione dehydrogenase / alcohol dehydrogenase: UP17_13880; alcohol dehydrogenase, propanol-preferring: UP17_02210.
5-Phosphoribosylamine <=> 5-Phospho-alpha-D-ribose 1-diphosphate. 5-Phosphoribosylamine + Diphosphate + L-Glutamate <=> L-Glutamine + 5-Phospho-alpha-D-ribose 1-diphosphate + H2O (R01072, EC 2.4.2.14). Catalysed by amidophosphoribosyltransferase: UP17_01985, UP17_17120.
L-Leucine <=> 4-Methyl-2-oxopentanoate. L-Leucine + H2O + NAD+ <=> 4-Methyl-2-oxopentanoate + Ammonia + NADH + H+ (R01088, EC 1.4.1.9). Catalysed by leucine dehydrogenase: UP17_16015.
L-Leucine <=> 4-Methyl-2-oxopentanoate. L-Leucine + 2-Oxoglutarate <=> 4-Methyl-2-oxopentanoate + L-Glutamate (R01090, EC 2.6.1.42). Catalysed by branched-chain amino acid aminotransferase: UP17_13070, UP17_14480.
Butanoyl-CoA <=> Crotonoyl-CoA. Butanoyl-CoA + FAD <=> FADH2 + Crotonoyl-CoA (R01175, EC 1.3.8.1, 1.3.8.7). Catalysed by butyryl-CoA dehydrogenase: UP17_10215, UP17_24320; acyl-CoA dehydrogenase: UP17_03740, UP17_12365.
alpha-D-Glucose <=> beta-D-Glucose (R01602, EC 5.1.3.3). Catalysed by aldose 1-epimerase: UP17_06380.
beta-D-Glucose <=> beta-D-Glucose 6-phosphate. ATP + beta-D-Glucose <=> ADP + beta-D-Glucose 6-phosphate (R01600, EC 2.7.1.2). Catalysed by glucokinase: UP17_16455.
Apo-[acyl-carrier protein] <=> Acyl-carrier protein. CoA + Apo-[acyl-carrier protein] <=> Adenosine 3',5'-bisphosphate + Acyl-carrier protein (R01625, EC 2.7.8.7). Catalysed by holo-[acyl-carrier protein] synthase: UP17_01365.
alpha-D-Glucose <=> alpha-D-Glucose 6-phosphate. ATP + alpha-D-Glucose <=> ADP + alpha-D-Glucose 6-phosphate (R01786, EC 2.7.1.2). Catalysed by glucokinase: UP17_16455.
N-Acetylornithine <=> N-Acetyl-L-glutamate 5-semialdehyde. N-Acetylornithine + 2-Oxoglutarate <=> N-Acetyl-L-glutamate 5-semialdehyde + L-Glutamate (R02283, EC 2.6.1.11). Catalysed by acetylornithine/N-succinyldiaminopimelate aminotransferase: UP17_05875.
N6-Acetyl-LL-2,6-diaminoheptanedioate <=> LL-2,6-Diaminoheptanedioate. N6-Acetyl-LL-2,6-diaminoheptanedioate + H2O <=> Acetate + LL-2,6-Diaminoheptanedioate (R02733, EC 3.5.1.47). Catalysed by N-acetyldiaminopimelate deacetylase: UP17_06920.
(R,R)-Butane-2,3-diol <=> (R)-Acetoin. (R,R)-Butane-2,3-diol + NAD+ <=> (R)-Acetoin + NADH + H+ (R02946, EC 1.1.1.4). Catalysed by meso-butanediol dehydrogenase / (S,S)-butanediol dehydrogenase / diacetyl reductase: UP17_11945.
(S)-3-Hydroxybutanoyl-CoA <=> Crotonoyl-CoA. (S)-3-Hydroxybutanoyl-CoA <=> Crotonoyl-CoA + H2O (R03026, EC 4.2.1.150, 4.2.1.17). Catalysed by enoyl-CoA hydratase: UP17_04930; short-chain-enoyl-CoA hydratase: UP17_04955, UP17_11115.
(S)-2-Methylbutanoyl-CoA <=> 2-Methylbut-2-enoyl-CoA. (S)-2-Methylbutanoyl-CoA + Acceptor <=> 2-Methylbut-2-enoyl-CoA + Reduced acceptor (R03172, EC 1.3.8.1, 1.3.8.7). Catalysed by butyryl-CoA dehydrogenase: UP17_10215, UP17_24320; acyl-CoA dehydrogenase: UP17_03740, UP17_12365.
Links (S)-2-Methylbutanoyl-CoA and CoA. (S)-2-Methylbutanoyl-CoA + Enzyme N6-(dihydrolipoyl)lysine <=> CoA + [Dihydrolipoyllysine-residue (2-methylpropanoyl)transferase] S-(2-methylbutanoyl)dihydrolipoyllysine (R03174, EC 2.3.1.168). Catalysed by 2-oxoisovalerate dehydrogenase E2 component (dihydrolipoyl transacylase): UP17_05220, UP17_15995.
(S,S)-Butane-2,3-diol <=> (S)-Acetoin. (S,S)-Butane-2,3-diol + NAD+ <=> (S)-Acetoin + NADH + H+ (R03707, EC 1.1.1.76). Catalysed by meso-butanediol dehydrogenase / (S,S)-butanediol dehydrogenase / diacetyl reductase: UP17_11945.
5-Phosphoribosylamine <=> 5'-Phosphoribosylglycinamide. ATP + 5-Phosphoribosylamine + Glycine <=> ADP + Orthophosphate + 5'-Phosphoribosylglycinamide (R04144, EC 6.3.4.13). Catalysed by phosphoribosylamine---glycine ligase: UP17_02005.
5'-Phosphoribosylglycinamide <=> 5'-Phosphoribosyl-N-formylglycinamide. 10-Formyltetrahydrofolate + 5'-Phosphoribosylglycinamide <=> Tetrahydrofolate + 5'-Phosphoribosyl-N-formylglycinamide (R04325, EC 2.1.2.2). Catalysed by phosphoribosylglycinamide formyltransferase 1: UP17_01995.
5'-Phosphoribosyl-N-formylglycinamide <=> 2-(Formamido)-N1-(5'-phosphoribosyl)acetamidine. ATP + 5'-Phosphoribosyl-N-formylglycinamide + L-Glutamine + H2O <=> ADP + Orthophosphate + 2-(Formamido)-N1-(5'-phosphoribosyl)acetamidine + L-Glutamate (R04463, EC 6.3.5.3). Catalysed by phosphoribosylformylglycinamidine synthase subunit PurS: UP17_01970; phosphoribosylformylglycinamidine synthase subunit PurQ / glutaminase: UP17_01975; phosphoribosylformylglycinamidine synthase subunit PurL: UP17_01980.
2-(Formamido)-N1-(5'-phosphoribosyl)acetamidine <=> Aminoimidazole ribotide. ATP + 2-(Formamido)-N1-(5'-phosphoribosyl)acetamidine <=> ADP + Orthophosphate + Aminoimidazole ribotide (R04208, EC 6.3.3.1). Catalysed by phosphoribosylformylglycinamidine cyclo-ligase: UP17_01990.
Aminoimidazole ribotide <=> 5-Carboxyamino-1-(5-phospho-D-ribosyl)imidazole. ATP + Aminoimidazole ribotide + HCO3- <=> ADP + Orthophosphate + 5-Carboxyamino-1-(5-phospho-D-ribosyl)imidazole (R07404, EC 6.3.4.18). Catalysed by 5-(carboxyamino)imidazole ribonucleotide synthase: UP17_01955.
5-Carboxyamino-1-(5-phospho-D-ribosyl)imidazole <=> 1-(5-Phospho-D-ribosyl)-5-amino-4-imidazolecarboxylate (R07405, EC 5.4.99.18). Catalysed by 5-(carboxyamino)imidazole ribonucleotide mutase: UP17_01950.
1-(5-Phospho-D-ribosyl)-5-amino-4-imidazolecarboxylate <=> 1-(5'-Phosphoribosyl)-5-amino-4-(N-succinocarboxamide)-imidazole. ATP + 1-(5-Phospho-D-ribosyl)-5-amino-4-imidazolecarboxylate + L-Aspartate <=> ADP + Orthophosphate + 1-(5'-Phosphoribosyl)-5-amino-4-(N-succinocarboxamide)-imidazole (R04591, EC 6.3.2.6). Catalysed by phosphoribosylaminoimidazole-succinocarboxamide synthase: UP17_01965.
1-(5'-Phosphoribosyl)-5-amino-4-(N-succinocarboxamide)-imidazole <=> 1-(5'-Phosphoribosyl)-5-amino-4-imidazolecarboxamide. 1-(5'-Phosphoribosyl)-5-amino-4-(N-succinocarboxamide)-imidazole <=> Fumarate + 1-(5'-Phosphoribosyl)-5-amino-4-imidazolecarboxamide (R04559, EC 4.3.2.2). Catalysed by adenylosuccinate lyase: UP17_01960.
1-(5'-Phosphoribosyl)-5-amino-4-imidazolecarboxamide <=> 1-(5'-Phosphoribosyl)-5-formamido-4-imidazolecarboxamide. 10-Formyltetrahydrofolate + 1-(5'-Phosphoribosyl)-5-amino-4-imidazolecarboxamide <=> Tetrahydrofolate + 1-(5'-Phosphoribosyl)-5-formamido-4-imidazolecarboxamide (R04560, EC 2.1.2.3). Catalysed by phosphoribosylaminoimidazolecarboxamide formyltransferase / IMP cyclohydrolase: purH.
5'-Phosphoribosylglycinamide <=> 5'-Phosphoribosyl-N-formylglycinamide. Formate + ATP + 5'-Phosphoribosylglycinamide <=> ADP + Orthophosphate + 5'-Phosphoribosyl-N-formylglycinamide (R06974, EC 6.3.1.21). Catalysed by phosphoribosylglycinamide formyltransferase 2: purT (UP17_22610).
(2S,3S)-3-Hydroxy-2-methylbutanoyl-CoA <=> 2-Methylbut-2-enoyl-CoA. (2S,3S)-3-Hydroxy-2-methylbutanoyl-CoA <=> 2-Methylbut-2-enoyl-CoA + H2O (R04204, EC 4.2.1.17). Catalysed by enoyl-CoA hydratase: UP17_04930.
N6-Acetyl-LL-2,6-diaminoheptanedioate <=> N-Acetyl-L-2-amino-6-oxopimelate. N6-Acetyl-LL-2,6-diaminoheptanedioate + 2-Oxoglutarate <=> N-Acetyl-L-2-amino-6-oxopimelate + L-Glutamate (R04467, EC 2.6.1.-). Catalysed by aminotransferase: UP17_06815.
2-Octaprenyl-6-methoxy-1,4-benzoquinone <=> 2-Octaprenyl-3-methyl-6-methoxy-1,4-benzoquinone. 2-Octaprenyl-6-methoxy-1,4-benzoquinone + S-Adenosyl-L-methionine <=> 2-Octaprenyl-3-methyl-6-methoxy-1,4-benzoquinone + S-Adenosyl-L-homocysteine (R04990). Catalysed by demethylmenaquinone methyltransferase / 2-methoxy-6-polyprenyl-1,4-benzoquinol methylase: UP17_15405.
meso-2,3-Butanediol <=> (R)-Acetoin. meso-2,3-Butanediol + NAD+ <=> (R)-Acetoin + NADH + H+ (R10505, EC 1.1.1.-). Catalysed by meso-butanediol dehydrogenase / (S,S)-butanediol dehydrogenase / diacetyl reductase: UP17_11945.
UDP-glucose <=> D-Glucose 1-phosphate. UTP + D-Glucose 1-phosphate <=> Diphosphate + UDP-glucose (R00289, EC 2.7.7.9). Catalysed by UTP--glucose-1-phosphate uridylyltransferase: UP17_04490, UP17_12725, UP17_17230, UP17_21580.
UDP-glucose <=> Amylose. UDP-glucose + Amylose <=> UDP + Amylose (R00292, EC 2.4.1.11). Catalysed by glycogen synthase: UP17_23845.
D-Fructose <=> D-Fructose 6-phosphate. ATP + D-Fructose <=> ADP + D-Fructose 6-phosphate (R00760, EC 2.7.1.4). Catalysed by fructokinase: UP17_08530, UP17_13675.
Sucrose <=> D-Fructose. Sucrose + H2O <=> D-Fructose + D-Glucose (R00801, EC 3.2.1.20, 3.2.1.26). Catalysed by alpha-glucosidase: UP17_05795; beta-fructofuranosidase: UP17_08525.
(S)-3-Methyl-2-oxopentanoic acid + Enzyme N6-(lipoyl)lysine <=> [Dihydrolipoyllysine-residue (2-methylpropanoyl)transferase] S-(2-methylbutanoyl)dihydrolipoyllysine + CO2 (R04225, EC 1.2.4.4). Catalysed by 2-oxoisovalerate dehydrogenase E1 component subunit alpha: UP17_05210, UP17_09800, UP17_16005; 2-oxoisovalerate dehydrogenase E1 component subunit beta: UP17_05215, UP17_09805, UP17_16000.
Enzyme N6-(dihydrolipoyl)lysine + NAD+ <=> Enzyme N6-(lipoyl)lysine + NADH + H+ (R07618, EC 1.8.1.4). Catalysed by dihydrolipoyl dehydrogenase: UP17_05225, UP17_06970, UP17_10545, UP17_11900, acoL, UP17_16010.
Sinigrin-6-phosphate + H2O <=> Allyl isothiocyanate + Sulfate + D-Glucose 6-phosphate (R13792, EC 3.2.1.86). Catalysed by 6-phospho-beta-glucosidase: UP17_06300.

## Other genes on the map
UP17_13510: nitric oxide synthase [K00491; EC 1.14.14.47]
UP17_14485: hypothetical protein [K01006; EC 2.7.9.1]
UP17_07595: phosphate acyltransferase [K03621; EC 2.3.1.274]
UP17_21610: hypothetical protein [K23989; EC 3.2.1.96]

## Modules complete in this genome
Lysine biosynthesis, DAP aminotransferase pathway, aspartate => lysine (M00527)
Valine/isoleucine biosynthesis, pyruvate => valine / 2-oxobutanoate => isoleucine (M00019)
Cysteine biosynthesis, serine => cysteine (M00021)
Shikimate pathway, phosphoenolpyruvate + erythrose-4P => chorismate (M00022)
Tryptophan biosynthesis, chorismate => tryptophan (M00023)
C10-C20 isoprenoid biosynthesis, bacteria (M00364)
Histidine biosynthesis, PRPP => histidine (M00026)
Glyoxylate cycle (M00012)
Menaquinone biosynthesis, chorismate (+ polyprenyl-PP) => menaquinol (M00116)
Pantothenate biosynthesis, valine/L-aspartate => pantothenate (M00119)
Threonine biosynthesis, aspartate => homoserine => threonine (M00018)
C5 isoprenoid biosynthesis, non-mevalonate pathway (M00096)
Leucine biosynthesis, 2-oxoisovalerate => 2-oxoisocaproate (M00432)
Siroheme biosynthesis, glutamyl-tRNA => siroheme (M00846)

## Related pathways
Glycolysis / Gluconeogenesis; Citrate cycle (TCA cycle); Pentose phosphate pathway; Ascorbate and aldarate metabolism; Steroid biosynthesis; Ubiquinone and other terpenoid-quinone biosynthesis; Arginine biosynthesis; Purine metabolism; Alanine, aspartate and glutamate metabolism; Glycine, serine and threonine metabolism; Monobactam biosynthesis; Cysteine and methionine metabolism; Valine, leucine and isoleucine degradation; Valine, leucine and isoleucine biosynthesis; Lysine biosynthesis; Penicillin and cephalosporin biosynthesis; Carbapenem biosynthesis; Histidine metabolism; Tryptophan metabolism; Phenylalanine, tyrosine and tryptophan biosynthesis; Novobiocin biosynthesis; Cyanoamino acid metabolism; Starch and sucrose metabolism; Streptomycin biosynthesis; Glycerophospholipid metabolism; alpha-Linolenic acid metabolism; Glyoxylate and dicarboxylate metabolism; Butanoate metabolism; Riboflavin metabolism; Pantothenate and CoA biosynthesis; Porphyrin metabolism; Terpenoid backbone biosynthesis; Sesquiterpenoid and triterpenoid biosynthesis; Biosynthesis of various antibiotics; Biosynthesis of various plant secondary metabolites
